Folate biosynthesis in Paramagnetospirillum magneticum
Subsystem of Magnetospirillum magneticum AMB-1 (ModelSEED/ProjectNotebooks), a genome-scale metabolic model of Paramagnetospirillum magneticum. It holds 13 reactions and 7 genes.
The model file names no subsystems; reactions are grouped by the subsystem or pathway that their identifiers have in BiGG, VMH, KEGG or MetaCyc, so a group may be only a fragment of its pathway.

reaction | equation | compartment | EC | gene rule | PMID
GTP 7,8-8,9-dihydrolase | H2O + GTP -> Formamidopyrimidine nucleoside triphosphate | cytosol | 3.5.4.16 | peg_3798 | -
Formamidopyrimidine nucleoside triphosphate 7,8-8,9-dihydrolase | H2O + Formamidopyrimidine nucleoside triphosphate <-> H+ + Formate + 2,5-Diaminopyrimidine nucleoside triphosphate | cytosol | 3.5.4.16 | peg_3798 | -
GTP 7,8-8,9-dihydrolase | 2,5-Diaminopyrimidine nucleoside triphosphate <-> 2,5-Diamino-6-(5'-triphosphoryl-3',4'-trihydroxy-2'-oxopentyl)- amino-4-oxopyrimidine | cytosol | 3.5.4.16 | peg_3798 | -
2-Amino-4-hydroxy-6-(erythro-1,2,3-trihydroxypropyl) | 2,5-Diamino-6-(5'-triphosphoryl-3',4'-trihydroxy-2'-oxopentyl)- amino-4-oxopyrimidine -> H2O + 7,8-Dihydroneopterin 3'-triphosphate | cytosol | 3.5.4.16 | peg_3798 | -
2-Amino-4-hydroxy-6-(erythro-1,2,3-trihydroxypropyl) | 3 H2O + 7,8-Dihydroneopterin 3'-triphosphate -> 3 Phosphate + 3 H+ + Dihydroneopterin | cytosol | 3.1.3.1 | GAP | -
2-Amino-4-hydroxy-6-(D-erythro-1,2,3-trihydroxypropyl)-7,8- | Dihydroneopterin <-> Glycolaldehyde + 6-hydroxymethyl dihydropterin | cytosol | 4.1.2.25 | peg_2020 | -
ATP:2-amino-4-hydroxy-6-hydroxymethyl-7,8-dihydropteridine | ATP + 6-hydroxymethyl dihydropterin <-> AMP + 2-Amino-4-hydroxy-6-hydroxymethyl-7-8-dihydropteridinediphosphate | cytosol | 2.7.6.3 | peg_2021 | -
2-Amino-4-hydroxy-6-hydroxymethyl-7,8-dihydropteridine- | 2-Amino-4-hydroxy-6-hydroxymethyl-7-8-dihydropteridinediphosphate + ABEE -> Dihydropteroate + PPi | cytosol | 2.5.1.15 | peg_2875 | -
7,8-dihydropteroate:L-glutamate ligase (ADP-forming) | ATP + L-Glutamate + Dihydropteroate -> ADP + Dihydrofolate + Phosphate + H+ | cytosol | 6.3.2.12, 6.3.2.17 | peg_3608 | -
2-Amino-4-hydroxy-6-hydroxymethyl-7,8-dihydropteridine:4- | ABEE + 6-hydroxymethyl dihydropterin <-> H2O + Dihydropteroate | cytosol | 2.5.1.15 | peg_2875 | -
chorismate:L-glutamine aminotransferase | Chorismate + L-Glutamine <-> L-Glutamate + ADC | cytosol | 2.6.1.85 | peg_2547 | -
Tetrahydrofolate:L-glutamate gamma-ligase (ADP-forming) | Tetrahydrofolate + ATP + L-Glutamate -> ADP + Phosphate + H+ + THF-L-glutamate | cytosol | 6.3.2.17 | peg_3608 | -
4-amino-4-deoxychorismate pyruvate-lyase | ADC -> Pyruvate + H+ + ABEE | cytosol | 4.1.3.38 | GAP | -